One subsystem of Model Exported from COBRA Toolbox (emilpaulitz/PCM), a genome-scale metabolic model of an organism or community that the file does not name: 3 reactions and 4 genes.

1. APS reductase, EC 1.8.4.9
   2 Glutathione + Adenosine 5-phosphosulfate -> Adenosine 5-monophosphate + 2 H+, proton + Sulfite + Glutathione disulfide  (chloroplast)
   Genes: Lj6g3v1872560.1

2. ATP sulfurylase, EC 2.7.7.4
   Adenosine 5-triphosphate + Sulfate + H+, proton -> Diphosphate, Pyrophosphate + Adenosine 5-phosphosulfate  (chloroplast)
   Genes: Lj0g3v0358999.1 or Lj5g3v2045020.1

3. SO3 reductase, EC 1.8.7.1
   7 H+, proton + Sulfite + 6 Reduced ferredoxin -> 3 H2O, water + 6 Oxidized ferredoxin + Hydrosulfide  (chloroplast)
   Genes: Lj3g3v3615680.1

Genes: Lj6g3v1872560.1, Lj0g3v0358999.1, Lj5g3v2045020.1, Lj3g3v3615680.1

Subsystem: sulfur assimilation